One subsystem of KBase model GCF_000828655.1, a genome-scale metabolic model of Pseudothermotoga caldifontis AZM44c09: 10 reactions and 4 genes.
The model file names no subsystems; reactions are grouped by the subsystem or pathway that their identifiers have in BiGG, VMH, KEGG or MetaCyc, so a group may be only a fragment of its pathway.

reaction | equation | compartment | EC | gene rule | PMID
L-Isoleucine:2-oxoglutarate aminotransferase | 2-Oxoglutarate + L-Isoleucine <-> L-Glutamate + 3MOP | cytosol | 2.6.1.42 | TSP01S_RS07940 | -
L-Valine:2-oxoglutarate aminotransferase | 2-Oxoglutarate + L-Valine <-> L-Glutamate + 3-Methyl-2-oxobutanoate | cytosol | 2.6.1.42, 2.6.1.6 | TSP01S_RS07940 | -
L-Leucine:2-oxoglutarate aminotransferase | 2-Oxoglutarate + L-Leucine <-> L-Glutamate + 4MOP | cytosol | 2.6.1.42, 2.6.1.6, 2.6.1.67 | TSP01S_RS07940 | -
Methylmalonyl-CoA epimerase | L-methylmalonyl-CoA <-> D-methylmalonyl-CoA | cytosol | 5.1.99.1 | TSP01S_RS01635 | -
(R)-Methylmalonyl-CoA CoA-carbonylmutase | L-methylmalonyl-CoA <-> Succinyl-CoA | cytosol | 5.4.99.2 | TSP01S_RS04800 | -
acetyl-CoA:propanoyl-CoA 2-C-acetyltransferase | Acetyl-CoA + Propionyl-CoA <-> CoA + 2-Methylacetoacetyl-CoA | cytosol | 2.3.1.16, 2.3.1.9 | TSP01S_RS07695 | -
(2S,3S)-3-hydroxy-2-methylbutanoyl-CoA:NAD+ oxidoreductase | NADH + H+ + 2-Methylacetoacetyl-CoA -> NAD + 2-methyl-3-hydroxy-butyryl-CoA | cytosol | 1.1.1.178, 1.1.1.35 | - | -
(2S,3S)-3-Hydroxy-2-methylbutanoyl-CoA hydro-liase | 2-methyl-3-hydroxy-butyryl-CoA -> H2O + Tiglyl-CoA | cytosol | 4.2.1.17 | - | -
(S)-3-Hydroxy-3-methylglutaryl-CoA hydro-lyase (trans-3-methylglutaconyl-CoA-forming) | HMG-CoA -> H2O + 3-Methylglutaconyl-CoA | cytosol | 4.2.1.18 | - | -
3-Methylcrotonoyl-CoA:carbon-dioxide ligase (ADP-forming) | ADP + Phosphate + H+ + 3-Methylglutaconyl-CoA -> ATP + H2CO3 + Dimethylacryloyl-CoA | cytosol | 6.4.1.4 | - | -

Subsystem: Valine, leucine and isoleucine degradation